cleanWorkspace (franciscozorrilla/Chalmers-iGEM2018): Glycerophospholipid metabolism
Organism: an organism or community that the file does not name
62 reactions.

- ATP + glycerol => ADP + sn-glycerol-3-phosphate in the system. HMR_0448 (EC 2.7.1.30), no gene assigned.
- acyl-CoA-CL pool + sn-glycerol-3-phosphate => 1-acylglycerol-3P-CL pool + CoA in the system. HMR_0579 (EC 2.3.1.15), no gene assigned.
- 1-acylglycerol-3P-CL pool + acyl-CoA-CL pool => CoA + phosphatidate-CL pool in the system. HMR_0580 (EC 2.3.1.51), no gene assigned.
- CTP + phosphatidate-CL pool => CDP-diacylglycerol-CL pool + PPi in the system. HMR_0581 (EC 2.7.7.41), no gene assigned.
- CDP-diacylglycerol-CL pool + sn-glycerol-3-phosphate => CMP + PGP-CL pool in the system. CDP-Diacylglycerol-Glycerol-3-Phosphate 3-Phosphatidyltransferase (EC 2.7.8.5), no gene assigned.
- H2O + PGP-CL pool => PG-CL pool + phosphate in the system. HMR_0584 (EC 3.1.3.27), no gene assigned.
- CDP-diacylglycerol-CL pool + PG-CL pool => CL pool + CMP in the system. CDP-Diacylglycerol:Phosphatidylglycerol 3-Phosphatidyltransferase (EC 2.7.8.-), no gene assigned.
- 1-acylglycerol-3P-LD-PC pool + acyl-CoA-LD-PC pool => CoA + phosphatidate-LD-PC pool in the system. HMR_0589 (EC 2.3.1.51), no gene assigned.
- H2O + phosphatidate-LD-PC pool => 1,2-diacylglycerol-LD-PC pool + phosphate in the system. Phosphatidate Phosphatase (EC 3.1.3.4), no gene assigned.
- 1,2-diacylglycerol-LD-PC pool + CDP-choline + H+ => CMP + PC-LD pool in the system. Diacylglycerol Cholinephosphotransferase (EC 2.7.8.2), no gene assigned.
- PC-LD pool + serine => choline + PS-LD pool in the system. HMR_0623 (EC 2.7.8.29), no gene assigned.
- ATP + choline => ADP + phosphocholine in the system. HMR_0636 (EC 2.7.1.32), no gene assigned.
- CTP + phosphocholine => CDP-choline + H+ + PPi in the system. HMR_0638 (EC 2.7.7.15), no gene assigned.
- 1,2-diacylglycerol-bile-PC pool + CDP-choline + H+ => bile-PC pool + CMP in the system. HMR_0468 (EC 2.7.8.2), no gene assigned.
- PS-LD pool => CO2 + PE-LD pool in the system. HMR_0627 (EC 4.1.1.65), no gene assigned.
- PE-LD pool + serine => ethanolamine + PS-LD pool in the system. HMR_0622 (EC 2.7.8.29), no gene assigned.
- ATP + ethanolamine => ADP + ethanolamine-phosphate in the system. HMR_0648 (EC 2.7.1.82), no gene assigned.
- CTP + ethanolamine-phosphate => CDP-ethanolamine + PPi in the system. HMR_0651 (EC 2.7.7.14), no gene assigned.
- 1,2-diacylglycerol-LD-PE pool + CDP-ethanolamine => CMP + PE-LD pool in the system. Ethanolaminephosphotransferase (EC 2.7.8.1), no gene assigned.
- H2O + PE-LD pool => ethanolamine + phosphatidate-LD-PE pool in the system. Phospholipase D (EC 3.1.4.4), no gene assigned.
- H2O + phosphatidate-LD-PE pool => 1,2-diacylglycerol-LD-PE pool + phosphate in the system. Phosphatidate Phosphatase (EC 3.1.3.4), no gene assigned.
- H2O + PE-LD pool => 1-acyl-PE pool + fatty acid-LD-PE pool in the system. HMR_0643 (EC 3.1.1.4), no gene assigned.
- 1-acyl-PE pool + acyl-CoA-LD-PE pool => CoA + PE-LD pool in the system. HMR_0644 (EC 2.3.1.23), no gene assigned.
- PE-LD pool + SAM => PE-NME-LD pool + SAH in the system. S-Adenosyl-L-Methionine:Phosphatidylethanolamine N-Methyltransferase (EC 2.1.1.17), no gene assigned.
- PE-NME-LD pool + SAM => PPE-NME2-LD pool + SAH in the system. S-Adenosyl-L-Methionine:Phosphatidyl-N-Methylethanolamine N-Methyltransferase (EC 2.1.1.17), no gene assigned.
- H+ + PPE-NME2-LD pool + SAM => PC-LD pool + SAH in the system. S-Adenosyl-L-Methionine:Phosphatidyl-N-Dimethylethanolamine N-Methyltransferase (EC 2.1.1.17), no gene assigned.
- H2O + PC-LD pool => choline + phosphatidate-LD-PC pool in the system. Phospholipase D (EC 3.1.4.4), no gene assigned.
- cholesterol + PC-LD pool => 2-lysolecithin pool + cholesterol-ester pool in the system. Phosphatidylcholine:Sterol O-Acyltransferase (EC 2.3.1.43), no gene assigned.
- 2-lysolecithin pool + acyl-CoA-LD-PC pool => CoA + PC-LD pool in the system. HMR_0632 (EC 2.3.1.23), no gene assigned.
- 2-lysolecithin pool + H2O => fatty acid-LD-PC pool + sn-glycerol-3-PC in the system. HMR_0633 (EC 3.1.1.5), no gene assigned.
- H2O + sn-glycerol-3-PC => choline + sn-glycerol-3-phosphate in the system. HMR_0635 (EC 3.1.4.2), no gene assigned.
- 1-acyl-PE pool + H2O => fatty acid-LD-PE pool + sn-glycerol-3-PE in the system. HMR_0645 (EC 3.1.1.5), no gene assigned.
- H2O + sn-glycerol-3-PE => ethanolamine + sn-glycerol-3-phosphate in the system. HMR_0646 (EC 3.1.4.2), no gene assigned.
- 1,2-diacylglycerol-LD-PS pool + CDP-ethanolamine => CMP + PE-PS-LD pool in the system. HMR_0615 (EC 2.7.8.1), no gene assigned.
- CO2 + PE-PS-LD pool => PS-LD pool in the system. HMR_0616 (EC 4.1.1.65), no gene assigned.
- H2O + PS-LD pool => phosphatidate-LD-PS pool + serine in the system. HMR_0660 (EC 3.1.4.4), no gene assigned.
- H2O + phosphatidate-LD-PS pool => 1,2-diacylglycerol-LD-PS pool + phosphate in the system. HMR_0599 (EC 3.1.3.4), no gene assigned.
- ethanolamine-phosphate + SAM => N-methylethanolamine-phosphate + SAH in the system. HMR_4627 (EC 2.1.1.103), no gene assigned.
- N-methylethanolamine-phosphate + SAM => phosphodimethylethanolamine + SAH in the system. HMR_4838 (EC 2.1.1.103), no gene assigned.
- H+ + phosphodimethylethanolamine + SAM => phosphocholine + SAH in the system. HMR_4839 (EC 2.1.1.103), no gene assigned.
- 1-acylglycerol-3P-LD-PE pool + acyl-CoA-LD-PE pool => CoA + phosphatidate-LD-PE pool in the system. HMR_0590 (EC 2.3.1.51), no gene assigned.
- 1-acylglycerol-3P-LD-PS pool + acyl-CoA-LD-PS pool => CoA + phosphatidate-LD-PS pool in the system. HMR_0591 (EC 2.3.1.51), no gene assigned.
- 1-acylglycerol-3P-LD-PI pool + acyl-CoA-LD-PI pool => CoA + phosphatidate-LD-PI pool in the system. HMR_0592 (EC 2.3.1.51), no gene assigned.
- H2O + phosphatidate-LD-PI pool => 1,2-diacylglycerol-LD-PI pool + phosphate in the system. HMR_0600 (EC 3.1.3.4), no gene assigned.
- CDP-diacylglycerol-LD-PI pool + PPi <=> CTP + phosphatidate-LD-PI pool in the system. HMR_0607 (EC 2.7.7.41), no gene assigned.
- 1-acylglycerol-3P-LD-SM pool + acyl-CoA-LD-SM pool => CoA + phosphatidate-LD-SM pool in the system. 1-Acylglycerol-3-Phosphate O-Acyltransferase (EC 2.3.1.51), no gene assigned.
- H2O + phosphatidate-LD-SM pool => 1,2-diacylglycerol-LD-SM pool + phosphate in the system. Phosphatidate Phosphatase (EC 3.1.3.4), no gene assigned.
- 1-acylglycerol-3P-bile-PC pool + acyl-CoA-bile-PC pool => CoA + phosphatidate-bile-PC pool in the system. HMR_0594 (EC 2.3.1.51), no gene assigned.
- H2O + phosphatidate-bile-PC pool => 1,2-diacylglycerol-bile-PC pool + phosphate in the system. HMR_0602 (EC 3.1.3.4), no gene assigned.
- CDP-diacylglycerol-LD-PI pool + inositol => CMP + PI pool in the system. HMR_0610 (EC 2.7.8.11), no gene assigned.
- acetylcholine + H2O => acetate + choline in the system. Acetylcholinesterase (EC 3.1.1.7, 3.1.1.8), no gene assigned.
- 1-acylglycerol-3P-LD-TG1 pool + NADP+ <=> acylglycerone-phosphate + H+ + NADPH in the system. HMR_7591 (EC 1.1.1.2), no gene assigned.
- acylglycerone-phosphate + hexadecanol => alkyl-glycerone-3-phosphate + palmitate in the system. HMR_7594 (EC 2.5.1.26), no gene assigned.
- alkyl-glycerone-3-phosphate + fatty acid-LD-TG2 pool => 2-acyl-1-alkyl-sn-glycero-3-phosphate + H2O in the system. HMR_7597, no gene assigned.
- ATP + glycerone => ADP + DHAP in the system. ATP:Glycerone Phosphotransferase (EC 2.7.1.29), no gene assigned.
- DHAP + H+ + NADPH => NADP+ + sn-glycerol-3-phosphate in the system. HMR_0478 (EC 1.1.1.94), no gene assigned.
- DHAP + H+ + NADH => NAD+ + sn-glycerol-3-phosphate in the system. HMR_0479 (EC 1.1.1.8), no gene assigned.
- DHAP + ubiquinol => sn-glycerol-3-phosphate + ubiquinone in the system. HMR_0483 (EC 1.1.5.3), no gene assigned.
- DHAP + FADH2 => FAD + sn-glycerol-3-phosphate in the system. HMR_0482 (EC 1.1.5.3), no gene assigned.
- 2-acetyl-1-alkyl-sn-glycero-3-phosphocholine + H2O => 1-organyl-2-lyso-sn-glycero-3-phosphocholine + acetate in the system. HMR_7611 (EC 3.1.1.47), no gene assigned.
- 1-organyl-2-lyso-sn-glycero-3-phosphocholine + acetyl-CoA => 2-acetyl-1-alkyl-sn-glycero-3-phosphocholine + CoA in the system. HMR_7613 (EC 2.3.1.67), no gene assigned.
- 2-acetyl-1-alkyl-sn-glycero-3-phosphocholine + H2O => 1-alkyl-2-lysoglycerol-3-phosphocholine + acetate in the system. HMR_8518 (EC 3.1.1.47), no gene assigned.